One subsystem of Lactobacillus_rhamnosus (ChildrenGutMicrobialGEMs), a genome-scale metabolic model of Lacticaseibacillus rhamnosus: 25 reactions.

- D-3-Hydroxyhexanoyl-[acp] <=> H2O + (2E)-Hexenoyl-[acp] in the cyrosol. (3R)-3-Hydroxybutanoyl-[acyl-carrier-protein] hydro-lyase (EC 2.3.1.85), no gene assigned.
- NADP + (R)-3-Hydroxyoctanoyl-[acyl-carrier protein] <=> H+ + NADPH + 3-oxooctanoyl-acp in the cyrosol. (3R)-3-Hydroxyoctanoyl-[acyl-carrier-protein]:NADP+ oxidoreductase (EC 1.1.1.100), no gene assigned.
- HMA <=> H2O + (2E)-Tetradecenoyl-[acp] in the cyrosol. (3R)-3-Hydroxypalmitoyl-[acyl-carrier-protein] hydro-lyase (EC 2.3.1.85), no gene assigned.
- (R)-3-Hydroxyoctanoyl-[acyl-carrier protein] <=> H2O + (2E)-Octenoyl-[acp] in the cyrosol. (3R)-3-Hydroxybutanoyl-[acyl-carrier-protein] hydro-lyase (EC 2.3.1.85), no gene assigned.
- NADP + HMA <=> H+ + NADPH + 3-oxotetradecanoyl-acp in the cyrosol. (3R)-3-Hydroxytetradecanoyl-[acyl-carrier-protein]:NADP+ (EC 1.1.1.100), no gene assigned.
- D-3-Hydroxyhexanoyl-[acp] + NADP <=> H+ + NADPH + 3-Oxohexanoyl-[acp] in the cyrosol. (3R)-3-Hydroxyhexanoyl-[acyl-carrier-protein]:NADP+ oxidoreductase (EC 1.1.1.100), no gene assigned.
- (R)-3-Hydroxybutanoyl-[acyl-carrier protein] <=> H2O + But-2-enoyl-[acyl-carrier protein] in the cyrosol. (3R)-3-Hydroxybutanoyl-[acyl-carrier-protein] hydro-lyase (EC 4.2.1.58), no gene assigned.
- NADP + D-3-Hydroxydodecanoyl-[acp] <=> H+ + NADPH + 3-oxododecanoyl-acp in the cyrosol. (3R)-3-Hydroxydodecanoyl-[acyl-carrier-protein]:NADP+ oxidoreductase (EC 1.1.1.100), no gene assigned.
- NADP + R-3-hydroxypalmitoyl-acyl-carrierprotein- <=> H+ + NADPH + 3-oxohexadecanoyl-acp in the cyrosol. (3R)-3-Hydroxypalmitoyl-[acyl-carrier-protein]:NADP+ oxidoreductase (EC 1.1.1.100), no gene assigned.
- (R)-3-Hydroxydecanoyl-[acyl-carrier protein] <=> H2O + (2E)-Decenoyl-[acp] in the cyrosol. (3R)-3-Hydroxybutanoyl-[acyl-carrier-protein] hydro-lyase (EC 2.3.1.85), no gene assigned.
- ATP + Acetyl-CoA + H2CO3 <=> H+ + ADP + Phosphate + Malonyl-CoA in the cyrosol. Acetyl-CoA:carbon-dioxide ligase (ADP-forming) (EC 6.4.1.2), no gene assigned.
- ACP + Malonyl-CoA <=> CoA + Malonyl-acyl-carrierprotein- in the cyrosol. malonyl-ACP:[acyl-carrier-protein] transferase (EC 2.3.1.0), no gene assigned.
- H+ + Malonyl-acyl-carrierprotein- + Butyryl-ACP => CO2 + ACP + 3-Oxohexanoyl-[acp] in the cyrosol. butyryl-[acyl-carrier protein]:malonyl-[acyl-carrier-protein] (EC 2.3.1.179), no gene assigned.
- Acetyl-CoA + ACP <=> CoA + Acetyl-ACP in the cyrosol. acetyl-CoA:[acyl-carrier-protein] S-acetyltransferase (EC 2.3.1.179), no gene assigned.
- H+ + Malonyl-acyl-carrierprotein- + Acetyl-ACP => CO2 + ACP + Acetoacetyl-ACP in the cyrosol. Acyl-[acyl-carrier-protein]:malonyl-[acyl-carrier-protein] (EC 2.3.1.179), no gene assigned.
- NADP + (R)-3-Hydroxybutanoyl-[acyl-carrier protein] <=> H+ + NADPH + Acetoacetyl-ACP in the cyrosol. (3R)-3-Hydroxybutanoyl-[acyl-carrier protein]:NADP+ oxidoreductase (EC 1.1.1.100), no gene assigned.
- H+ + Malonyl-acyl-carrierprotein- + Hexanoyl-ACP => CO2 + ACP + 3-oxooctanoyl-acp in the cyrosol. hexanoyl-[acyl-carrier protein]:malonyl-[acyl-carrier-protein] (EC 2.3.1.179), no gene assigned.
- H+ + Malonyl-acyl-carrierprotein- + Dodecanoyl-ACP => CO2 + ACP + 3-oxotetradecanoyl-acp in the cyrosol. dodecanoyl-[acyl-carrier-protein]:malonyl-[acyl-carrier-protein] (EC 2.3.1.179), no gene assigned.
- H+ + Malonyl-acyl-carrierprotein- + Decanoyl-ACP => CO2 + ACP + 3-oxododecanoyl-acp in the cyrosol. Decanoyl-[acyl-carrier protein]:malonyl-[acyl-carrier-protein] (EC 2.3.1.179), no gene assigned.
- H+ + Malonyl-acyl-carrierprotein- + Myristoyl-ACP => CO2 + ACP + 3-oxohexadecanoyl-acp in the cyrosol. Tetradecanoyl-[acyl-carrier protein]:malonyl-[acyl-carrier-protein] (EC 2.3.1.179), no gene assigned.
- H+ + Malonyl-acyl-carrierprotein- + Octanoyl-ACP => CO2 + ACP + 3-oxodecanoyl-acp in the cyrosol. Octanoyl-[acyl-carrier protein]:malonyl-[acyl-carrier-protein] (EC 2.3.1.179), no gene assigned.
- NADP + (R)-3-Hydroxydecanoyl-[acyl-carrier protein] <=> H+ + NADPH + 3-oxodecanoyl-acp in the cyrosol. (3R)-3-Hydroxydecanoyl-[acyl-carrier-protein]:NADP+ oxidoreductase (EC 1.1.1.100), no gene assigned.
- H+ + ATP + CoA + Palmitate => AMP + PPi + Palmitoyl-CoA in the cyrosol. Palmitate:CoA ligase (AMP-forming) (EC 6.2.1.3), no gene assigned.
- R-3-hydroxypalmitoyl-acyl-carrierprotein- <=> H2O + (2E)-Hexadecenoyl-[acp] in the cyrosol. (3R)-3-Hydroxypalmitoyl-[acyl-carrier-protein] hydro-lyase (EC 2.3.1.85), no gene assigned.
- D-3-Hydroxydodecanoyl-[acp] <=> H2O + (2E)-Dodecenoyl-[acp] in the cyrosol. (3R)-3-Hydroxybutanoyl-[acyl-carrier-protein] hydro-lyase (EC 2.3.1.85), no gene assigned.

Subsystem: Fatty acid biosynthesis